AGORA 1.03 Roseburia hominis A2-183: Fatty acid synthesis
Organism: Roseburia hominis A2-183
124 reactions and 11 genes.

reaction | equation | compartment | EC | gene rule | PMID
3OAS10M11: 10-methyl-undecanoyl-ACPmalonyl-[acyl-carrier-protein] C-acyltransferase (decarboxylating) | 10-methyl-undecanoyl-ACP + H+ + Malonyl-[acyl-carrier protein] -> 12-methyl-3-oxo-tridecanoyl-ACP + acyl carrier protein + CO2 | cytosol | - | g.26995.CDS.2397 and g.26995.CDS.2789 | -
3OAR12M13: 12-methyl-3-oxo-tridecanoyl-ACPNADP+ oxidoreductase | 12-methyl-3-oxo-tridecanoyl-ACP + H+ + NADPH <-> 12-methyl-3-hydroxy-tridecanoyl-ACP + NADP+ | cytosol | - | g.26995.CDS.2293 or g.26995.CDS.2917 or g.26995.CDS.2922 | -
AACPS7: acyl-[acyl-carrier-protein] synthetase  (n-C12:0) | acyl carrier protein + ATP + laurate -> AMP + Dodecanoyl-ACP (n-C12:0ACP) + Diphosphate | cytosol | 6.2.1. | - | -
3OAS140: 3-oxoacyl-[acyl-carrier-protein] synthase (n-C14:0) | Dodecanoyl-ACP (n-C12:0ACP) + H+ + Malonyl-[acyl-carrier protein] -> 3-Oxotetradecanoyl-[acyl-carrier protein] + acyl carrier protein + CO2 | cytosol | 2.3.1.86 | g.26995.CDS.2397 and g.26995.CDS.2789 | -
3OAR140: 3-oxoacyl-[acyl-carrier-protein] reductase (n-C14:0) | 3-Oxotetradecanoyl-[acyl-carrier protein] + H+ + NADPH <-> (R)-3-Hydroxytetradecanoyl-[acyl-carrier protein] + NADP+ | cytosol | 1.1.1.100, 2.3.1.-, 2.3.1.85 | g.26995.CDS.2293 or g.26995.CDS.2917 or g.26995.CDS.2922 | -
3HAD140: 3-hydroxyacyl-[acyl-carrier-protein] dehydratase (n-C14:0) | (R)-3-Hydroxytetradecanoyl-[acyl-carrier protein] -> H2O + trans-Tetradec-2-enoyl-[acyl-carrier protein] | cytosol | 2.3.1.-, 2.3.1.85, 2.3.1.86 | - | -
EAR140x: enoyl-[acyl-carrier-protein] reductase (NADH) (n-C14:0) | H+ + NADH + trans-Tetradec-2-enoyl-[acyl-carrier protein] -> Myristoyl-ACP (n-C14:0ACP) + NAD+ | cytosol | 2.3.1.- | - | -
3OAS160: 3-oxoacyl-[acyl-carrier-protein] synthase (n-C16:0) | H+ + Malonyl-[acyl-carrier protein] + Myristoyl-ACP (n-C14:0ACP) -> 3-Oxohexadecanoyl-[acyl-carrier protein] + acyl carrier protein + CO2 | cytosol | 2.3.1.86 | g.26995.CDS.2397 and g.26995.CDS.2789 | -
3OAR160: 3-oxoacyl-[acyl-carrier-protein] reductase (n-C16:0) | 3-Oxohexadecanoyl-[acyl-carrier protein] + H+ + NADPH <-> R-3-hydroxypalmitoyl-[acyl-carrier protein] + NADP+ | cytosol | 1.1.1.100, 2.3.1.-, 2.3.1.85 | g.26995.CDS.2293 or g.26995.CDS.2917 or g.26995.CDS.2922 | -
3HAD160: 3-hydroxyacyl-[acyl-carrier-protein] dehydratase (n-C16:0) | R-3-hydroxypalmitoyl-[acyl-carrier protein] -> H2O + trans-Hexadec-2-enoyl-[acyl-carrier protein] | cytosol | 2.3.1.-, 2.3.1.85, 2.3.1.86 | - | -
EAR160x: enoyl-[acyl-carrier-protein] reductase (NADH) (n-C16:0) | H+ + NADH + trans-Hexadec-2-enoyl-[acyl-carrier protein] -> NAD+ + Palmitoyl-ACP (n-C16:0ACP) | cytosol | 1.3.1.9 | - | -
3OAS180: 3-oxoacyl-[acyl-carrier-protein] synthase (n-C18:0) | H+ + Malonyl-[acyl-carrier protein] + Palmitoyl-ACP (n-C16:0ACP) -> 3-Oxooctadecanoyl-[acyl-carrier protein] + acyl carrier protein + CO2 | cytosol | 2.3.1.41 | g.26995.CDS.2397 and g.26995.CDS.2789 | -
3OAR180: 3-oxoacyl-[acyl-carrier-protein] reductase (n-C18:0) | 3-Oxooctadecanoyl-[acyl-carrier protein] + H+ + NADPH <-> (R)-3-Hydroxyoctadecanoyl-[acyl-carrier protein] + NADP+ | cytosol | 1.1.1.100 | g.26995.CDS.2293 or g.26995.CDS.2917 or g.26995.CDS.2922 | -
3HAD180: 3-hydroxyacyl-[acyl-carrier-protein] dehydratase (n-C18:0) | (R)-3-Hydroxyoctadecanoyl-[acyl-carrier protein] -> H2O + trans-octadec-2-enoyl-[acyl-carrier protein] | cytosol | 2.3.1.-, 4.2.1.-, 4.2.1.61 | - | -
EAR180x: enoyl-[acyl-carrier-protein] reductase (NADH) (n-C18:0) | H+ + NADH + trans-octadec-2-enoyl-[acyl-carrier protein] -> NAD+ + Octadecanoyl-ACP (n-C18:0ACP) | cytosol | 1.3.1.9 | - | -
KAS_HP: 3-hydroxy-palmetoyl-ACP synthesis | 2 H+ + Malonyl-[acyl-carrier protein] + Myristoyl-ACP (n-C14:0ACP) + NADPH -> R-3-hydroxypalmitoyl-[acyl-carrier protein] + acyl carrier protein + CO2 + NADP+ | cytosol | - | - | -
3OAS12M13: 12-methyl-tridecanoyl-ACPmalonyl-[acyl-carrier-protein] C-acyltransferase (decarboxylating) | 12-methyl-tridecanoyl-ACP + H+ + Malonyl-[acyl-carrier protein] -> 14-methyl-3-oxo-pentadecanoyl-ACP + acyl carrier protein + CO2 | cytosol | - | g.26995.CDS.2397 and g.26995.CDS.2789 | -
3OAR14M15: 14-methyl-3-oxo-pentadecanoyl-ACPNADP+ oxidoreductase | 14-methyl-3-oxo-pentadecanoyl-ACP + H+ + NADPH <-> 14-methyl-3-hydroxy-pentadecanoyl-ACP + NADP+ | cytosol | - | g.26995.CDS.2293 or g.26995.CDS.2917 or g.26995.CDS.2922 | -
3OAS2M3: 2-methylpropionyl-ACPmalonyl-[acyl-carrier-protein] C-acyltransferase (decarboxylating) | 2-methylpropionyl-ACP,isobutyryl-ACP + H+ + Malonyl-[acyl-carrier protein] -> 4-methyl-3-oxo-pentanoyl-ACP + acyl carrier protein + CO2 | cytosol | - | g.26995.CDS.2397 and g.26995.CDS.2789 | -
3OAR4M5: 4-methyl-3-oxo-pentanoyl-ACPNADP+ oxidoreductase | 4-methyl-3-oxo-pentanoyl-ACP + H+ + NADPH <-> 4-methyl-3-hydroxy-pentanoyl-ACP + NADP+ | cytosol | - | g.26995.CDS.2293 or g.26995.CDS.2917 or g.26995.CDS.2922 | -
3OAS3M4: 3-methylbutanoyl-ACPmalonyl-[acyl-carrier-protein] C-acyltransferase (decarboxylating) | 3-methylbutanoyl-ACP,isovaleryl-ACP + H+ + Malonyl-[acyl-carrier protein] -> 5-methyl-3-oxo-hexanoyl-ACP + acyl carrier protein + CO2 | cytosol | - | g.26995.CDS.2397 and g.26995.CDS.2789 | -
3OAR5M6: 5-methyl-3-oxo-hexanoyl-ACPNADP+ oxidoreductase | 5-methyl-3-oxo-hexanoyl-ACP + H+ + NADPH <-> 5-methyl-3-hydroxy-hexanoyl-ACP + NADP+ | cytosol | - | g.26995.CDS.2293 or g.26995.CDS.2917 or g.26995.CDS.2922 | -
3HAD5M6: 5-methyl-3-hydroxy-hexanoyl-ACP hydro-lyase | 5-methyl-3-hydroxy-hexanoyl-ACP -> 5-methyl-trans-hex-2-enoyl-ACP + H2O | cytosol | - | - | -
EAR5M6x: 5-methyl-trans-hex-2-enoyl-ACPNAD+ oxidoreductase (A-specific) | 5-methyl-trans-hex-2-enoyl-ACP + H+ + NADH -> 5-methyl-hexanoyl-ACP + NAD+ | cytosol | - | - | -
3OAS5M6: 5-methyl-hexanoyl-ACPmalonyl-[acyl-carrier-protein] C-acyltransferase (decarboxylating) | 5-methyl-hexanoyl-ACP + H+ + Malonyl-[acyl-carrier protein] -> 7-methyl-3-oxo-octanoyl-ACP + acyl carrier protein + CO2 | cytosol | - | g.26995.CDS.2397 and g.26995.CDS.2789 | -
3OAR7M8: 7-methyl-3-oxo-octanoyl-ACPNADP+ oxidoreductase | 7-methyl-3-oxo-octanoyl-ACP + H+ + NADPH <-> 7-methyl-3-hydroxy-octanoyl-ACP + NADP+ | cytosol | - | g.26995.CDS.2293 or g.26995.CDS.2917 or g.26995.CDS.2922 | -
3HAD7M8: 7-methyl-3-hydroxy-octanoyl-ACP hydro-lyase | 7-methyl-3-hydroxy-octanoyl-ACP -> 7-methyl-trans-oct-2-enoyl-ACP + H2O | cytosol | - | - | -
EAR7M8x: 7-methyl-trans-oct-2-enoyl-ACPNAD+ oxidoreductase (A-specific) | 7-methyl-trans-oct-2-enoyl-ACP + H+ + NADH -> 7-methyl-octanoyl-ACP + NAD+ | cytosol | - | - | -
3OAS7M8: 7-methyl-octanoyl-ACPmalonyl-[acyl-carrier-protein] C-acyltransferase (decarboxylating) | 7-methyl-octanoyl-ACP + H+ + Malonyl-[acyl-carrier protein] -> 9-methyl-3-oxo-decanoyl-ACP + acyl carrier protein + CO2 | cytosol | - | g.26995.CDS.2397 and g.26995.CDS.2789 | -
3OAR9M10: 9-methyl-3-oxo-decanoyl-ACPNADP+ oxidoreductase | 9-methyl-3-oxo-decanoyl-ACP + H+ + NADPH <-> 9-methyl-3-hydroxy-decanoyl-ACP + NADP+ | cytosol | - | g.26995.CDS.2293 or g.26995.CDS.2917 or g.26995.CDS.2922 | -
3HAD9M10: 9-methyl-3-hydroxy-decanoyl-ACP hydro-lyase | 9-methyl-3-hydroxy-decanoyl-ACP -> 9-methyl-trans-dec-2-enoyl-ACP + H2O | cytosol | - | - | -
EAR9M10x: 9-methyl-trans-dec-2-enoyl-ACPNAD+ oxidoreductase (A-specific) | 9-methyl-trans-dec-2-enoyl-ACP + H+ + NADH -> 9-methyl-decanoyl-ACP + NAD+ | cytosol | - | - | -
3OAS9M10: 9-methyl-decanoyl-ACPmalonyl-[acyl-carrier-protein] C-acyltransferase (decarboxylating) | 9-methyl-decanoyl-ACP + H+ + Malonyl-[acyl-carrier protein] -> 11-methyl-3-oxo-dodecanoyl-ACP + acyl carrier protein + CO2 | cytosol | - | g.26995.CDS.2397 and g.26995.CDS.2789 | -
3OAR11M12: 11-methyl-3-oxo-dodecanoyl-ACPNADP+ oxidoreductase | 11-methyl-3-oxo-dodecanoyl-ACP + H+ + NADPH <-> 11-methyl-3-hydroxy-dodecanoyl-ACP + NADP+ | cytosol | - | g.26995.CDS.2293 or g.26995.CDS.2917 or g.26995.CDS.2922 | -
3HAD11M12: 11-methyl-3-hydroxy-dodecanoyl-ACP hydro-lyase | 11-methyl-3-hydroxy-dodecanoyl-ACP -> 11-methyl-trans-dodec-2-enoyl-ACP + H2O | cytosol | - | - | -
EAR11M12x: 11-methyl-trans-dodec-2-enoyl-ACPNAD+ oxidoreductase (A-specific) | 11-methyl-trans-dodec-2-enoyl-ACP + H+ + NADH -> 11-methyl-dodecanoyl-ACP + NAD+ | cytosol | - | - | -
3OAS11M12: 11-methyl-dodecanoyl-ACPmalonyl-[acyl-carrier-protein] C-acyltransferase (decarboxylating) | 11-methyl-dodecanoyl-ACP + H+ + Malonyl-[acyl-carrier protein] -> 13-methyl-3-oxo-tetra-decanoyl-ACP + acyl carrier protein + CO2 | cytosol | - | g.26995.CDS.2397 and g.26995.CDS.2789 | -
3OAR13M14: 13-methyl-3-oxo-tetra-decanoyl-ACPNADP+ oxidoreductase | 13-methyl-3-oxo-tetra-decanoyl-ACP + H+ + NADPH <-> 13-methyl-3-hydroxy-tetra-decanoyl-ACP + NADP+ | cytosol | - | g.26995.CDS.2293 or g.26995.CDS.2917 or g.26995.CDS.2922 | -
3HAD13M14: 13-methyl-3-hydroxy-tetra-decanoyl-ACP hydro-lyase | 13-methyl-3-hydroxy-tetra-decanoyl-ACP -> 13-methyl-trans-tetra-dec-2-enoyl-ACP + H2O | cytosol | - | - | -
EAR13M14x: 13-methyl-trans-tetra-dec-2-enoyl-ACPNAD+ oxidoreductase (A-specific) | 13-methyl-trans-tetra-dec-2-enoyl-ACP + H+ + NADH -> 13-methyl-tetra-decanoyl-ACP + NAD+ | cytosol | - | - | -
3OAS13M14: 13-methyl-tetra-decanoyl-ACPmalonyl-[acyl-carrier-protein] C-acyltransferase (decarboxylating) | 13-methyl-tetra-decanoyl-ACP + H+ + Malonyl-[acyl-carrier protein] -> 15-methyl-3-oxo-hexa-decanoyl-ACP + acyl carrier protein + CO2 | cytosol | - | g.26995.CDS.2397 and g.26995.CDS.2789 | -
3OAR15M16: 15-methyl-3-oxo-hexa-decanoyl-ACPNADP+ oxidoreductase | 15-methyl-3-oxo-hexa-decanoyl-ACP + H+ + NADPH <-> 15-methyl-3-hydroxy-hexa-decanoyl-ACP + NADP+ | cytosol | - | g.26995.CDS.2293 or g.26995.CDS.2917 or g.26995.CDS.2922 | -
3HAD15M16: 15-methyl-3-hydroxy-hexa-decanoyl-ACP hydro-lyase | 15-methyl-3-hydroxy-hexa-decanoyl-ACP -> 15-methyl-trans-hexa-dec-2-enoyl-ACP + H2O | cytosol | - | - | -
EAR15M16x: 15-methyl-trans-hexa-dec-2-enoyl-ACPNAD+ oxidoreductase (A-specific) | 15-methyl-trans-hexa-dec-2-enoyl-ACP + H+ + NADH -> 15-methyl-hexa-decanoyl-ACP + NAD+ | cytosol | - | - | -
3OAS4M3O6: 4-methyl-3-oxo-hexanoyl-ACPmalonyl-[acyl-carrier-protein] C-acyltransferase (decarboxylating) | 2-methylbutanoyl-ACP,2-methylbutyryl-ACP + H+ + Malonyl-[acyl-carrier protein] -> 4-methyl-3-oxo-hexanoyl-ACP + acyl carrier protein + CO2 | cytosol | - | g.26995.CDS.2397 and g.26995.CDS.2789 | -
3OAR4M6: 4-methyl-3-oxo-hexanoyl-ACPNADP+ oxidoreductase | 4-methyl-3-oxo-hexanoyl-ACP + H+ + NADPH <-> 4-methyl-3-hydroxy-hexanoyl-ACP + NADP+ | cytosol | - | g.26995.CDS.2293 or g.26995.CDS.2917 or g.26995.CDS.2922 | -
3HAD4M6: 4-methyl-3-hydroxy-hexanoyl-ACP hydro-lyase | 4-methyl-3-hydroxy-hexanoyl-ACP -> 4-methyl-trans-hex-2-enoyl-ACP + H2O | cytosol | - | - | -
EAR4M6x: 4-methyl-trans-hex-2-enoyl-ACPNAD+ oxidoreductase (A-specific) | 4-methyl-trans-hex-2-enoyl-ACP + H+ + NADH -> 4-methyl-hexanoyl-ACP + NAD+ | cytosol | - | - | -
3OAS4M6: 4-methyl-hexanoyl-ACPmalonyl-[acyl-carrier-protein] C-acyltransferase (decarboxylating) | 4-methyl-hexanoyl-ACP + H+ + Malonyl-[acyl-carrier protein] -> 6-methyl-3-oxo-octanoyl-ACP + acyl carrier protein + CO2 | cytosol | - | g.26995.CDS.2397 and g.26995.CDS.2789 | -
3OAR6M8: 6-methyl-3-oxo-octanoyl-ACPNADP+ oxidoreductase | 6-methyl-3-oxo-octanoyl-ACP + H+ + NADPH <-> 6-methyl-3-hydroxy-octanoyl-ACP + NADP+ | cytosol | - | g.26995.CDS.2293 or g.26995.CDS.2917 or g.26995.CDS.2922 | -
3HAD6M8: 6-methyl-3-hydroxy-octanoyl-ACP hydro-lyase | 6-methyl-3-hydroxy-octanoyl-ACP -> 6-methyl-trans-oct-2-enoyl-ACP + H2O | cytosol | - | - | -
EAR6M8x: 6-methyl-trans-oct-2-enoyl-ACPNAD+ oxidoreductase (A-specific) | 6-methyl-trans-oct-2-enoyl-ACP + H+ + NADH -> 6-methyl-octanoyl-ACP + NAD+ | cytosol | - | - | -
3OAS6M8: 6-methyl-octanoyl-ACPmalonyl-[acyl-carrier-protein] C-acyltransferase (decarboxylating) | 6-methyl-octanoyl-ACP + H+ + Malonyl-[acyl-carrier protein] -> 8-methyl-3-oxo-decanoyl-ACP + acyl carrier protein + CO2 | cytosol | - | g.26995.CDS.2397 and g.26995.CDS.2789 | -
3OAR8M10: 8-methyl-3-oxo-decanoyl-ACPNADP+ oxidoreductase | 8-methyl-3-oxo-decanoyl-ACP + H+ + NADPH <-> 8-methyl-3-hydroxy-decanoyl-ACP + NADP+ | cytosol | - | g.26995.CDS.2293 or g.26995.CDS.2917 or g.26995.CDS.2922 | -
3HAD8M10: 8-methyl-3-hydroxy-decanoyl-ACP hydro-lyase | 8-methyl-3-hydroxy-decanoyl-ACP -> 8-methyl-trans-dec-2-enoyl-ACP + H2O | cytosol | - | - | -
EAR8M10x: 8-methyl-trans-dec-2-enoyl-ACPNAD+ oxidoreductase (A-specific) | 8-methyl-trans-dec-2-enoyl-ACP + H+ + NADH -> 8-methyl-decanoyl-ACP + NAD+ | cytosol | - | - | -
3OAS8M10: 8-methyl-decanoyl-ACPmalonyl-[acyl-carrier-protein] C-acyltransferase (decarboxylating) | 8-methyl-decanoyl-ACP + H+ + Malonyl-[acyl-carrier protein] -> 10-methyl-3-oxo-dodecanoyl-ACP + acyl carrier protein + CO2 | cytosol | - | g.26995.CDS.2397 and g.26995.CDS.2789 | -
3OAR10M12: 10-methyl-3-oxo-dodecanoyl-ACPNADP+ oxidoreductase | 10-methyl-3-oxo-dodecanoyl-ACP + H+ + NADPH <-> 10-methyl-3-hydroxy-dodecanoyl-ACP + NADP+ | cytosol | - | g.26995.CDS.2293 or g.26995.CDS.2917 or g.26995.CDS.2922 | -
3HAD10M12: 10-methyl-3-hydroxy-dodecanoyl-ACP hydro-lyase | 10-methyl-3-hydroxy-dodecanoyl-ACP -> 10-methyl-trans-dodec-2-enoyl-ACP + H2O | cytosol | - | - | -
EAR10M12x: 10-methyl-trans-dodec-2-enoyl-ACPNAD+ oxidoreductase (A-specific) | 10-methyl-trans-dodec-2-enoyl-ACP + H+ + NADH -> 10-methyl-dodecanoyl-ACP + NAD+ | cytosol | - | - | -
3OAS10M12: 10-methyl-dodecanoyl-ACPmalonyl-[acyl-carrier-protein] C-acyltransferase (decarboxylating) | 10-methyl-dodecanoyl-ACP + H+ + Malonyl-[acyl-carrier protein] -> 12-methyl-3-oxo-tetra-decanoyl-ACP + acyl carrier protein + CO2 | cytosol | - | g.26995.CDS.2397 and g.26995.CDS.2789 | -
3OAR12M14: 12-methyl-3-oxo-tetra-decanoyl-ACPNADP+ oxidoreductase | 12-methyl-3-oxo-tetra-decanoyl-ACP + H+ + NADPH <-> 12-methyl-3-hydroxy-tetra-decanoyl-ACP + NADP+ | cytosol | - | g.26995.CDS.2293 or g.26995.CDS.2917 or g.26995.CDS.2922 | -
3HAD12M14: 12-methyl-3-hydroxy-tetra-decanoyl-ACP hydro-lyase | 12-methyl-3-hydroxy-tetra-decanoyl-ACP -> 12-methyl-trans-tetra-dec-2-enoyl-ACP + H2O | cytosol | - | - | -
EAR12M14x: 12-methyl-trans-tetra-dec-2-enoyl-ACPNAD+ oxidoreductase (A-specific) | 12-methyl-trans-tetra-dec-2-enoyl-ACP + H+ + NADH -> 12-methyl-tetra-decanoyl-ACP + NAD+ | cytosol | - | - | -
3OAS12M14: 12-methyl-tetra-decanoyl-ACPmalonyl-[acyl-carrier-protein] C-acyltransferase (decarboxylating) | 12-methyl-tetra-decanoyl-ACP + H+ + Malonyl-[acyl-carrier protein] -> 14-methyl-3-oxo-hexa-decanoyl-ACP + acyl carrier protein + CO2 | cytosol | - | g.26995.CDS.2397 and g.26995.CDS.2789 | -
3OAR14M16: 14-methyl-3-oxo-hexa-decanoyl-ACPNADP+ oxidoreductase | 14-methyl-3-oxo-hexa-decanoyl-ACP + H+ + NADPH <-> 14-methyl-3-hydroxy-hexa-decanoyl-ACP + NADP+ | cytosol | - | g.26995.CDS.2293 or g.26995.CDS.2917 or g.26995.CDS.2922 | -
3HAD14M16: 14-methyl-3-hydroxy-hexa-decanoyl-ACP hydro-lyase | 14-methyl-3-hydroxy-hexa-decanoyl-ACP -> 14-methyl-trans-hexa-dec-2-enoyl-ACP + H2O | cytosol | - | - | -
EAR14M16x: 14-methyl-trans-hexa-dec-2-enoyl-ACPNAD+ oxidoreductase (A-specific) | 14-methyl-trans-hexa-dec-2-enoyl-ACP + H+ + NADH -> 14-methyl-hexa-decanoyl-ACP + NAD+ | cytosol | - | - | -
3OAS4M5: 4-methyl-pentanoyl-ACPmalonyl-[acyl-carrier-protein] C-acyltransferase (decarboxylating) | 4-methyl-pentanoyl-ACP + H+ + Malonyl-[acyl-carrier protein] -> 6-methyl-3-oxo-heptanoyl-ACP + acyl carrier protein + CO2 | cytosol | - | g.26995.CDS.2397 and g.26995.CDS.2789 | -
3OAR6M7: 6-methyl-3-oxo-heptanoyl-ACPNADP+ oxidoreductase | 6-methyl-3-oxo-heptanoyl-ACP + H+ + NADPH <-> 6-methyl-3-hydroxy-heptanoyl-ACP + NADP+ | cytosol | - | g.26995.CDS.2293 or g.26995.CDS.2917 or g.26995.CDS.2922 | -
3OAS6M7: 6-methyl-heptanoyl-ACPmalonyl-[acyl-carrier-protein] C-acyltransferase (decarboxylating) | 6-methyl-heptanoyl-ACP + H+ + Malonyl-[acyl-carrier protein] -> 8-methyl-3-oxo-nonanoyl-ACP + acyl carrier protein + CO2 | cytosol | - | g.26995.CDS.2397 and g.26995.CDS.2789 | -
3OAR8M9: 8-methyl-3-oxo-nonanoyl-ACPNADP+ oxidoreductase | 8-methyl-3-oxo-nonanoyl-ACP + H+ + NADPH <-> 8-methyl-3-hydroxy-nonanoyl-ACP + NADP+ | cytosol | - | g.26995.CDS.2293 or g.26995.CDS.2917 or g.26995.CDS.2922 | -
3OAS8M9: 8-methyl-nonanoyl-ACPmalonyl-[acyl-carrier-protein] C-acyltransferase (decarboxylating) | 8-methyl-nonanoyl-ACP + H+ + Malonyl-[acyl-carrier protein] -> 10-methyl-3-oxo-undecanoyl-ACP + acyl carrier protein + CO2 | cytosol | - | g.26995.CDS.2397 and g.26995.CDS.2789 | -
3OAR10M11: 10-methyl-3-oxo-undecanoyl-ACPNADP+ oxidoreductase | 10-methyl-3-oxo-undecanoyl-ACP + H+ + NADPH <-> 10-methyl-3-hydroxy-undecanoyl-ACP + NADP+ | cytosol | - | g.26995.CDS.2293 or g.26995.CDS.2917 or g.26995.CDS.2922 | -
ECOAH12: 3-hydroxyacyl-CoA dehydratase (3-hydroxyisobutyryl-CoA) | 2-Methylprop-2-enoyl-CoA + H2O -> (S)-3-Hydroxyisobutyryl-CoA | cytosol | 4.2.1.17 | g.26995.CDS.1482 | -
ECOAH1R: 3-hydroxyacyl-CoA ((R)-3-hydroxybutanoyl-CoA) | (R)-3-hydroxybutanoyl-CoA(4-) <-> crotonoyl-CoA(4-) + H2O | cytosol | - | g.26995.CDS.2890 | -
ECOAH1: 3-hydroxyacyl-CoA dehydratase (3-hydroxybutanoyl-CoA) | (S)-3-hydroxybutanoyl-CoA(4-) <-> crotonoyl-CoA(4-) + H2O | cytosol | 4.2.1.150, 4.2.1.17, 4.2.1.55 | g.26995.CDS.1482 | -
ECOAH9: 2-Methylprop-2-enoyl-CoA (2-Methylbut-2-enoyl-CoA) | 2-methylcrotonoyl-CoA(4-) + H2O <-> (2S,3S)-3-hydroxy-2-methylbutanoyl-CoA(4-) | cytosol | - | g.26995.CDS.1482 | -
HACD9: 3-hydroxyacyl-CoA dehydrogenase (2-Methylacetoacetyl-CoA) | (2S,3S)-3-hydroxy-2-methylbutanoyl-CoA(4-) + NAD+ <-> 2-methylacetoacetyl-CoA(4-) + H+ + NADH | cytosol | 1.1.1.178, 1.1.1.35 | unknown gene and g.26995.CDS.737 | -
FACOAL140: fatty-acid--CoA ligase (tetradecanoate) | ATP + CoA + tetradecanoate (n-C14:0) <-> AMP + Diphosphate + Tetradecanoyl-CoA (n-C14:0CoA) | cytosol | - | g.26995.CDS.708 or g.26995.CDS.1319 or g.26995.CDS.1124 | -
FACOAL160: fatty-acid--CoA ligase (hexadecanoate) | ATP + CoA + Hexadecanoate (n-C16:0) <-> AMP + Palmitoyl-CoA (n-C16:0CoA) + Diphosphate | cytosol | 6.2.1.3 | g.26995.CDS.708 or g.26995.CDS.1319 or g.26995.CDS.1124 | -
FACOAL161: Fatty-Acid- Coenzyme A Ligase (Hexadecenoate) | ATP + CoA + Hexadecenoate (n-C16:1) <-> AMP + Hexadecenoyl-CoA (n-C16:1CoA) + Diphosphate | cytosol | - | g.26995.CDS.708 or g.26995.CDS.1319 or g.26995.CDS.1124 | -
FACOAL180: fatty-acid--CoA ligase (octadecanoate) | ATP + CoA + octadecanoate (n-C18:0) <-> AMP + Diphosphate + Stearoyl-CoA (n-C18:0CoA) | cytosol | 6.2.1.3 | g.26995.CDS.708 or g.26995.CDS.1319 or g.26995.CDS.1124 | -
FACOAL181: fatty-acid--CoA ligase (octadecenoate) | ATP + CoA + octadecenoate (n-C18:1) <-> AMP + Octadecenoyl-CoA (n-C18:1CoA) + Diphosphate | cytosol | - | g.26995.CDS.708 or g.26995.CDS.1319 or g.26995.CDS.1124 | -
FACOALAI15: fatty-acid--CoA ligase (ANTEISO15) | ATP + CoA + Fatty acid (Anteiso-C15:0) <-> fa4coa,Anteiso-C15:0 CoA Anteisopentadecanoyl-CoA + AMP + Diphosphate | cytosol | - | g.26995.CDS.708 or g.26995.CDS.1319 or g.26995.CDS.1124 | -
FACOALAI17: fatty-acid--CoA ligase (ANTEISO17) | ATP + CoA + Fatty acid (Anteiso-C17:0) <-> fa12coa,Anteiso-C17:0 CoA Anteisoheptadecanoyl-CoA + AMP + Diphosphate | cytosol | - | g.26995.CDS.708 or g.26995.CDS.1319 or g.26995.CDS.1124 | -
FACOALI14: fatty-acid--CoA ligase (ISO14) | ATP + CoA + Fatty acid (Iso-C14:0) <-> AMP + fa1coa,Iso-C14:0 CoA Isotetradecanoyl-CoA + Diphosphate | cytosol | - | g.26995.CDS.708 or g.26995.CDS.1319 or g.26995.CDS.1124 | -
FACOALI15: fatty-acid--CoA ligase (ISO15) | ATP + CoA + Fatty acid (Iso-C15:0) <-> AMP + fa3coa,Iso-C15:0 CoA Isopentadecanoyl-CoA + Diphosphate | cytosol | - | g.26995.CDS.708 or g.26995.CDS.1319 or g.26995.CDS.1124 | -
FACOALI16: fatty-acid--CoA ligase (ISO16) | ATP + CoA + Fatty acid (iso-C16:0) <-> AMP + fa6coa,Iso-C16:0 CoA Isohexadecanoyl-CoA + Diphosphate | cytosol | - | g.26995.CDS.708 or g.26995.CDS.1319 or g.26995.CDS.1124 | -
FACOALI17: fatty-acid--CoA ligase (ISO17) | ATP + CoA + Fatty acid (Iso-C17:0) <-> AMP + fa11coa, Iso-C17:0 CoA Isoheptadecanoyl-CoA + Diphosphate | cytosol | - | g.26995.CDS.708 or g.26995.CDS.1319 or g.26995.CDS.1124 | -
HACD1: 3-hydroxyacyl-CoA dehydrogenase (acetoacetyl-CoA) | Acetoacetyl-CoA + H+ + NADH <-> (S)-3-hydroxybutanoyl-CoA(4-) + NAD+ | cytosol | 1.1.1.35 | unknown gene and g.26995.CDS.737 | -
HACD2: 3-hydroxyacyl-CoA dehydrogenase (3-oxohexanoyl-CoA) | 3-Oxohexanoyl-CoA + H+ + NADH <-> (S)-3-Hydroxyhexanoyl-CoA + NAD+ | cytosol | 1.1.1.211, 1.1.1.35 | unknown gene and g.26995.CDS.737 | -
ECOAH2: 3-hydroxyacyl-CoA dehydratase (3-hydroxyhexanoyl-CoA) | (S)-3-Hydroxyhexanoyl-CoA <-> H2O + trans-Hex-2-enoyl-CoA | cytosol | 4.2.1.17, 4.2.1.74 | g.26995.CDS.1482 | -
HACD3: 3-hydroxyacyl-CoA dehydrogenase (3-oxooctanoyl-CoA) | 3-Oxooctanoyl-CoA + H+ + NADH <-> (S)-3-Hydroxyoctanoyl-CoA + NAD+ | cytosol | 1.1.1.211, 1.1.1.35 | unknown gene and g.26995.CDS.737 | -
ECOAH3: 3-hydroxyacyl-CoA dehydratase (3-hydroxyoctanoyl-CoA) | (S)-3-Hydroxyoctanoyl-CoA <-> H2O + trans-Oct-2-enoyl-CoA | cytosol | 4.2.1.17, 4.2.1.74 | g.26995.CDS.1482 | -
HACD4: 3-hydroxyacyl-CoA dehydrogenase (3-oxodecanoyl-CoA) | 3-Oxodecanoyl-CoA + H+ + NADH <-> (S)-3-Hydroxydecanoyl-CoA + NAD+ | cytosol | 1.1.1.211, 1.1.1.35 | unknown gene and g.26995.CDS.737 | -
ECOAH4: 3-hydroxyacyl-CoA dehydratase (3-hydroxydecanoyl-CoA) | (S)-3-Hydroxydecanoyl-CoA <-> trans-Dec-2-enoyl-CoA + H2O | cytosol | 4.2.1.17, 4.2.1.74 | g.26995.CDS.1482 | -
HACD5: 3-hydroxyacyl-CoA dehydrogenase (3-oxododecanoyl-CoA) | 3-Oxododecanoyl-CoA + H+ + NADH <-> (S)-3-Hydroxydodecanoyl-CoA + NAD+ | cytosol | 1.1.1.211, 1.1.1.35 | unknown gene and g.26995.CDS.737 | -
ECOAH5: 3-hydroxyacyl-CoA dehydratase (3-hydroxydodecanoyl-CoA) | (S)-3-Hydroxydodecanoyl-CoA <-> trans-Dodec-2-enoyl-CoA + H2O | cytosol | 4.2.1.17, 4.2.1.74 | g.26995.CDS.1482 | -
HACD6: 3-hydroxyacyl-CoA dehydrogenase (3-oxotetradecanoyl-CoA) | 3-Oxotetradecanoyl-CoA + H+ + NADH <-> (S)-3-Hydroxytetradecanoyl-CoA + NAD+ | cytosol | 1.1.1.211, 1.1.1.35 | unknown gene and g.26995.CDS.737 | -
ECOAH6: 3-hydroxyacyl-CoA dehydratase (3-hydroxytetradecanoyl-CoA) | (S)-3-Hydroxytetradecanoyl-CoA <-> H2O + trans-Tetradec-2-enoyl-CoA | cytosol | 4.2.1.17, 4.2.1.74 | g.26995.CDS.1482 | -
HACD7: 3-hydroxyacyl-CoA dehydrogenase (3-oxohexadecanoyl-CoA) | 3-oxopalmitoyl-CoA(4-) + H+ + NADH <-> (S)-3-Hydroxyhexadecanoyl-CoA + NAD+ | cytosol | 1.1.1.211, 1.1.1.35 | unknown gene and g.26995.CDS.737 | -
ECOAH7: 3-hydroxyacyl-CoA dehydratase (3-hydroxyhexadecanoyl-CoA) | (S)-3-Hydroxyhexadecanoyl-CoA <-> H2O + trans-Hexadec-2-enoyl-CoA | cytosol | 4.2.1.17, 4.2.1.74 | g.26995.CDS.1482 | -
HADPCOADH3: 3-hydroxyadipyl-CoA dehydrogenase (NADH) | (3S)-3-Hydroxyadipyl-CoA + NAD+ -> H+ + NADH + 3-Oxoadipyl-CoA | cytosol | 1.1.1.157, 1.1.1.35 | unknown gene and g.26995.CDS.737 | -
KAS14: beta-ketoacyl-ACP synthase | Acetyl-ACP + H+ + Malonyl-[acyl-carrier protein] -> acyl carrier protein + Acetoacetyl-ACP + CO2 | cytosol | 2.3.1.-, 2.3.1.179, 2.3.1.180 | g.26995.CDS.2397 and g.26995.CDS.2789 | -
3OAR40: 3-oxoacyl-[acyl-carrier-protein] reductase (n-C4:0) | Acetoacetyl-ACP + H+ + NADPH <-> (3R)-3-Hydroxyacyl-[acyl-carrier protein] + NADP+ | cytosol | 1.1.1.100 | g.26995.CDS.2293 or g.26995.CDS.2917 or g.26995.CDS.2922 | -
3HAD40: 3-hydroxyacyl-[acyl-carrier-protein] dehydratase (n-C4:0) | (3R)-3-Hydroxyacyl-[acyl-carrier protein] -> But-2-enoyl-[acyl-carrier protein] + H2O | cytosol | 4.2.1.58 | - | -
EAR40x: enoyl-[acyl-carrier-protein] reductase (NADH) (n-C4:0) | But-2-enoyl-[acyl-carrier protein] + H+ + NADH -> Butyryl-ACP (n-C4:0ACP) + NAD+ | cytosol | 2.3.1.- | - | -
3OAS60: 3-oxoacyl-[acyl-carrier-protein] synthase (n-C6:0) | Butyryl-ACP (n-C4:0ACP) + H+ + Malonyl-[acyl-carrier protein] -> 3-Oxohexanoyl-[acyl-carrier protein] + acyl carrier protein + CO2 | cytosol | 2.3.1.86 | g.26995.CDS.2397 and g.26995.CDS.2789 | -
3OAR60: 3-oxoacyl-[acyl-carrier-protein] reductase (n-C6:0) | 3-Oxohexanoyl-[acyl-carrier protein] + H+ + NADPH <-> (R)-3-Hydroxyhexanoyl-[acyl-carrier protein] + NADP+ | cytosol | 1.1.1.100, 2.3.1.-, 2.3.1.85 | g.26995.CDS.2293 or g.26995.CDS.2917 or g.26995.CDS.2922 | -
3HAD60: 3-hydroxyacyl-[acyl-carrier-protein] dehydratase (n-C6:0) | (R)-3-Hydroxyhexanoyl-[acyl-carrier protein] -> H2O + trans-Hex-2-enoyl-[acyl-carrier protein] | cytosol | 2.3.1.-, 2.3.1.85, 2.3.1.86 | - | -
EAR60x: enoyl-[acyl-carrier-protein] reductase (NADH) (n-C6:0) | H+ + NADH + trans-Hex-2-enoyl-[acyl-carrier protein] -> Hexanoyl-ACP (n-C6:0ACP) + NAD+ | cytosol | 2.3.1.- | - | -
3OAS80: 3-oxoacyl-[acyl-carrier-protein] synthase (n-C8:0) | H+ + Hexanoyl-ACP (n-C6:0ACP) + Malonyl-[acyl-carrier protein] -> 3-Oxooctanoyl-[acyl-carrier protein] + acyl carrier protein + CO2 | cytosol | 2.3.1.86 | g.26995.CDS.2397 and g.26995.CDS.2789 | -
3OAR80: 3-oxoacyl-[acyl-carrier-protein] reductase (n-C8:0) | 3-Oxooctanoyl-[acyl-carrier protein] + H+ + NADPH <-> (R)-3-Hydroxyoctanoyl-[acyl-carrier protein] + NADP+ | cytosol | 1.1.1.100, 2.3.1.-, 2.3.1.85 | g.26995.CDS.2293 or g.26995.CDS.2917 or g.26995.CDS.2922 | -
3HAD80: 3-hydroxyacyl-[acyl-carrier-protein] dehydratase (n-C8:0) | (R)-3-Hydroxyoctanoyl-[acyl-carrier protein] -> H2O + trans-Oct-2-enoyl-[acyl-carrier protein] | cytosol | 2.3.1.-, 2.3.1.85, 2.3.1.86 | - | -
EAR80x: enoyl-[acyl-carrier-protein] reductase (NADH) (n-C8:0) | H+ + NADH + trans-Oct-2-enoyl-[acyl-carrier protein] -> NAD+ + Octanoyl-ACP (n-C8:0ACP) | cytosol | 2.3.1.- | - | -
3OAS100: 3-oxoacyl-[acyl-carrier-protein] synthase (n-C10:0) | H+ + Malonyl-[acyl-carrier protein] + Octanoyl-ACP (n-C8:0ACP) -> 3-Oxodecanoyl-[acyl-carrier protein] + acyl carrier protein + CO2 | cytosol | 2.3.1.86 | g.26995.CDS.2397 and g.26995.CDS.2789 | -
3OAR100: 3-oxoacyl-[acyl-carrier-protein] reductase (n-C10:0) | 3-Oxodecanoyl-[acyl-carrier protein] + H+ + NADPH <-> (R)-3-Hydroxydecanoyl-[acyl-carrier protein] + NADP+ | cytosol | 1.1.1.100, 2.3.1.-, 2.3.1.85 | g.26995.CDS.2293 or g.26995.CDS.2917 or g.26995.CDS.2922 | -
3HAD100: 3-hydroxyacyl-[acyl-carrier-protein] dehydratase (n-C10:0) | (R)-3-Hydroxydecanoyl-[acyl-carrier protein] -> H2O + trans-Dec-2-enoyl-[acyl-carrier protein] | cytosol | 2.3.1.-, 2.3.1.85, 2.3.1.86 | - | -
EAR100x: enoyl-[acyl-carrier-protein] reductase (NADH) (n-C10:0) | H+ + NADH + trans-Dec-2-enoyl-[acyl-carrier protein] -> Decanoyl-ACP (n-C10:0ACP) + NAD+ | cytosol | 2.3.1.- | - | -
3OAS120: 3-oxoacyl-[acyl-carrier-protein] synthase (n-C12:0) | Decanoyl-ACP (n-C10:0ACP) + H+ + Malonyl-[acyl-carrier protein] -> 3-Oxododecanoyl-[acyl-carrier protein] + acyl carrier protein + CO2 | cytosol | 2.3.1.86 | g.26995.CDS.2397 and g.26995.CDS.2789 | -
3OAR120: 3-oxoacyl-[acyl-carrier-protein] reductase (n-C12:0) | 3-Oxododecanoyl-[acyl-carrier protein] + H+ + NADPH <-> (R)-3-Hydroxydodecanoyl-[acyl-carrier protein] + NADP+ | cytosol | 1.1.1.100, 2.3.1.-, 2.3.1.85 | g.26995.CDS.2293 or g.26995.CDS.2917 or g.26995.CDS.2922 | -
3HAD120: 3-hydroxyacyl-[acyl-carrier-protein] dehydratase (n-C12:0) | (R)-3-Hydroxydodecanoyl-[acyl-carrier protein] -> H2O + trans-Dodec-2-enoyl-[acyl-carrier protein] | cytosol | 2.3.1.-, 2.3.1.85, 2.3.1.86 | - | -
EAR120x: enoyl-[acyl-carrier-protein] reductase (NADH) (n-C12:0) | H+ + NADH + trans-Dodec-2-enoyl-[acyl-carrier protein] -> Dodecanoyl-ACP (n-C12:0ACP) + NAD+ | cytosol | 2.3.1.- | - | -